Cardiolipin Biosynthesis CL(20:2(11Z,14Z)/16:0/22:5(7Z,10Z,13Z,16Z,19Z)/16:1(9Z)) (SMP0661313)

Organism: Rattus norvegicus
Category: Metabolite Pathway / Metabolic
Propagated by homology from SMP0220780

Summary
Cardiolipin (CL) is an important component of the inner mitochondrial membrane where it constitutes about 20% of the total lipid composition. It is essential for the optimal function of numerous enzymes that are involved in mitochondrial energy metabolism (Wikipedia). Cardiolipin biosynthesis occurs mainly in the mitochondria, but there also exists an alternative synthesis route for CDP-diacylglycerol that takes place in the endoplasmic reticulum. This second route may supplement this pathway. All membrane-localized enzymes are coloured dark green in the image. First, dihydroxyacetone phosphate (or glycerone phosphate) from glycolysis is used by the cytosolic enzyme glycerol-3-phosphate dehydrogenase [NAD(+)] to synthesize sn-glycerol 3-phosphate. Second, the mitochondrial outer membrane enzyme glycerol-3-phosphate acyltransferase esterifies an acyl-group to the sn-1 position of sn-glycerol 3-phosphate to form 1-acyl-sn-glycerol 3-phosphate (lysophosphatidic acid or LPA). Third, the enzyme 1-acyl-sn-glycerol-3-phosphate acyltransferase converts LPA into phosphatidic acid (PA or 1,2-diacyl-sn-glycerol 3-phosphate) by esterifying an acyl-group to the sn-2 position of the glycerol backbone. PA is then transferred to the inner mitochondrial membrane to continue cardiolipin synthesis. Fourth, magnesium-dependent phosphatidate cytidylyltransferase catalyzes the conversion of PA into CDP-diacylglycerol. Fifth, CDP-diacylglycerol--glycerol-3-phosphate 3-phosphatidyltransferase synthesizes phosphatidylglycerophosphate (PGP). Sixth, phosphatidylglycerophosphatase and protein-tyrosine phosphatase dephosphorylates PGP to form phosphatidylglycerol (PG). Last, cardiolipin synthase catalyzes the synthesis of cardiolipin by transferring a phosphatidyl group from a second CDP-diacylglycerol to PG. It requires a divalent metal cation cofactor.

References
PMID 15057822, PMID 22673903, PMID 15489334, PMID 15632090